De Novo Triacylglycerol Biosynthesis TG(20:4(8Z,11Z,14Z,17Z)/14:0/22:5(7Z,10Z,13Z,16Z,19Z)) (SMP0025905, PW026780)

Organism: Homo sapiens
Category: Metabolic

Summary:
A triglyceride (TG, triacylglycerol, TAG, or triacylglyceride) is an ester derived from glycerol and three fatty acids. Triglycerides are the main constituents of body fat in humans and other animals, as well as vegetable fat. They are also present in the blood to enable the bidirectional transference of adipose fat and blood glucose from the liver, and are a major component of human skin oils. (Wikipedia) De novo biosynthesis of triglycerides is also known as the phosphatidic acid pathway, and it is mainly associated with the liver and adipose tissue. All membrane-localized enzymes are coloured dark green in the image. First, dihydroxyacetone phosphate (or glycerone phosphate) from glycolysis is used by the cytosolic enzyme glycerol-3-phosphate dehydrogenase [NAD(+)] to synthesize sn-glycerol 3-phosphate. Second, the mitochondrial outer membrane enzyme glycerol-3-phosphate acyltransferase esterifies an acyl-group to the sn-1 position of sn-glycerol 3-phosphate to form 1-acyl-sn-glycerol 3-phosphate (lysophosphatidic acid or LPA). The next three steps are localized to the endoplasmic reticulum membrane. The enzyme 1-acyl-sn-glycerol-3-phosphate acyltransferase converts LPA into phosphatidic acid (1,2-diacyl-sn-glycerol 3-phosphate) by esterifying an acyl-group to the sn-2 position of the glycerol backbone. Next, magnesium-dependent phosphatidate phosphatase catalyzes the conversion of phosphatidic acid into diacylglycerol. Last, the enzyme diacylglycerol O-acyltransferase synthesizes triacylglycerol from diacylglycerol and a fatty acyl-CoA.

Steps:
1. NADH + Dihydroxyacetone phosphate + Hydrogen Ion => NAD + Glycerol 3-phosphate; catalyst: Glycerol-3-phosphate dehydrogenase [NAD(+)], cytoplasmic (GPD1)
2. Eicosatetraenoyl-CoA + Glycerol 3-phosphate => Coenzyme A + LPA(20:4(8Z,11Z,14Z,17Z)/0:0); catalyst: Glycerol-3-phosphate acyltransferase 1, mitochondrial (GPAM)
3. LPA(20:4(8Z,11Z,14Z,17Z)/0:0) + Tetradecanoyl-CoA => Coenzyme A + PA(20:4(8Z,11Z,14Z,17Z)/14:0); catalyst: 1-acyl-sn-glycerol-3-phosphate acyltransferase alpha (AGPAT1)
4. Water + PA(20:4(8Z,11Z,14Z,17Z)/14:0) => DG(20:4(8Z,11Z,14Z,17Z)/14:0/0:0) + Phosphate; catalyst: Phosphatidate phosphatase LPIN1 (LPIN1)
5. Clupanodonoyl-CoA + DG(20:4(8Z,11Z,14Z,17Z)/14:0/0:0) => Coenzyme A + TG(20:4(8Z,11Z,14Z,17Z)/14:0/22:5(7Z,10Z,13Z,16Z,19Z)); catalyst: Diacylglycerol O-acyltransferase 1 (DGAT1)

Linked pathways:
Glycolysis via Dihydroxyacetone phosphate

Proteins:
Glycerol-3-phosphate acyltransferase 1, mitochondrial (GPAM, Q9HCL2); Glycerol-3-phosphate dehydrogenase [NAD(+)], cytoplasmic (GPD1, P21695); 1-acyl-sn-glycerol-3-phosphate acyltransferase alpha (AGPAT1, Q99943); Diacylglycerol O-acyltransferase 1 (DGAT1, O75907); Phosphatidate phosphatase LPIN1 (LPIN1, Q14693)

Metabolites:
Clupanodonoyl-CoA; Coenzyme A; DG(20:4(8Z,11Z,14Z,17Z)/14:0/0:0); Dihydroxyacetone phosphate; Eicosatetraenoyl-CoA; Glycerol 3-phosphate; Hydrogen Ion; LPA(20:4(8Z,11Z,14Z,17Z)/0:0); NAD; NADH; PA(20:4(8Z,11Z,14Z,17Z)/14:0); Phosphate; TG(20:4(8Z,11Z,14Z,17Z)/14:0/22:5(7Z,10Z,13Z,16Z,19Z)); Tetradecanoyl-CoA; Water

References:
PMID 18238778, PMID 21873652, PMID 16214399, PMID 8944226, PMID 24549054, PMID 7772607, PMID 14702039, PMID 17974005